A KEGG organism pathway
Organism: Staphylococcus epidermidis SEI (Prokaryotes > Bacteria > Bacilli > Staphylococcus)
Projected from a reference pathway through KEGG orthologs, so not all of it need apply to this organism.

## Genes
  mutS (DP17_2302): DNA mismatch repair protein MutS [K03555]
  mutS2 (DP17_2169): mutS2 protein [K07456]
  mutL (DP17_2303): DNA mismatch repair protein mutL [K03572]
  pcrA (DP17_534): ATP-dependent DNA helicase PcrA [K03657; EC 5.6.2.4]
  xseA (DP17_163): exodeoxyribonuclease VII, large subunit [K03601; EC 3.1.11.6]
  xseB (DP17_162): exodeoxyribonuclease VII, small subunit [K03602; EC 3.1.11.6]
  recJ (DP17_275): single-stranded-DNA-specific exonuclease RecJ [K07462; EC 3.1.-.-]
  ssb (DP17_1448): single-stranded DNA-binding family protein [K03111]
  ssb (DP17_639): single-stranded DNA-binding family protein [K03111]
  dnaE (DP17_332): DNA polymerase III subunit alpha [K02337; EC 2.7.7.7]
  polC (DP17_2270): DNA polymerase III, alpha subunit, Gram-positive type [K03763; EC 2.7.7.7]
  dnaN (DP17_1397): DNA polymerase III, beta subunit [K02338; EC 2.7.7.7]
  dnaX (DP17_1532): DNA polymerase III, subunit gamma and tau [K02343; EC 2.7.7.7]
  holA (DP17_230): DNA polymerase III, delta subunit [K02340; EC 2.7.7.7]
  DP17_1542: DNA polymerase III, delta subunit [K02341; EC 2.7.7.7]
  DP17_523: exonuclease, DNA polymerase III, epsilon subunit family domain protein [K02342; EC 2.7.7.7]
  ligA (DP17_533): DNA ligase, NAD-dependent [K01972; EC 6.5.1.2]
  dpnM (DP17_56): modification methylase DpnIIA [K06223; EC 2.1.1.72]

The pathway described above: Mismatch repair - Staphylococcus epidermidis SEI
KEGG pathway seps03430
Class: Genetic Information Processing > Replication and repair

DNA mismatch repair (MMR) is a highly conserved biological pathway that plays a key role in maintaining genomic stability. MMR corrects DNA mismatches generated during DNA replication, thereby preventing mutations from becoming permanent in dividing cells. MMR also suppresses homologous recombination and was recently shown to play a role in DNA damage signaling. Defects in MMR are associated with genome-wide instability, predisposition to certain types of cancer including HNPCC, resistance to certain chemotherapeutic agents, and abnormalities in meiosis and sterility in mammalian systems. The Escherichia coli MMR pathway has been extensively studied and is well characterized. In E. coli, the mismatch-activated MutS-MutL-ATP complex licenses MutH to incise the nearest unmethylated GATC sequence. UvrD and an exonuclease generate a gap. This gap is filled by pol III and DNA ligase. The GATC sites are then methylated by Dam. Several human MMR proteins have been identified based on their homology to E. coli MMR proteins. These include human homologs of MutS and MutL. Although E. coli MutS and MutL proteins are homodimers, human MutS and MutL homologs are heterodimers. The role of hemimethylated dGATC sites as a signal for strand discrimination is not conserved from E. coli to human. Human MMR is presumed to be nick-directed in vivo, and is thought to discriminate daughter and template strands using a strand-specific nick.
